One subsystem of Path2Models BMID000000140708, a genome-scale metabolic model of Brachybacterium faecium (strain ATCC 43885 / DSM 4810 / NCIB 9860): 6 reactions and 4 genes.
The model assigns no subsystems; reactions are grouped by the KEGG pathway of their KEGG reaction, so a group may be only a fragment of its pathway. Arrows are two-way because the pipeline did not curate directions.

reaction | equation | compartment | EC | gene rule | PMID
R07771 | AMP + a [lipoyl-carrier protein] N6-lipoyl-L-lysine ⇌ lipoyl-AMP(1-) + apoprotein | intracellular | 2.7.7.63 | Bfae_09720 | -
ATP:lipoate adenylyltransferase | H(+) + lipoate + ATP ⇌ diphosphate(3-) + lipoyl-AMP(1-) | intracellular | 2.7.7.63 | Bfae_09720 or MetaCyc_GH3P_969_MONOMER | -
lipoyl-[acp]:protein N6-lipoyltransferase | holo-[acyl-carrier protein] + a [lipoyl-carrier protein] N6-lipoyl-L-lysine ⇌ Lipoyl-[acp] + apoprotein | intracellular | 2.3.1.181 | Bfae_16460 | -
octanoyl-[acp]:sulfur sulfurtransferase | 2 5'-deoxyadenosine + 2 L-methionine zwitterion + Lipoyl-[acp] ⇌ 2 S-adenosyl-L-methionine + 2 a sulfur acceptor + octanoyl-[acyl-carrier protein] | intracellular | 2.8.1.8 | Bfae_16470 | -
protein N6-(octanoyl)lysine:sulfur sulfurtransferase | 2 5'-deoxyadenosine + 2 L-methionine zwitterion + a [lipoyl-carrier protein] N6-lipoyl-L-lysine ⇌ 2 S-adenosyl-L-methionine + Protein N6-(octanoyl)lysine + 2 a sulfur acceptor | intracellular | 2.8.1.8 | Bfae_16470 | -
octanoyl-[acp]:protein N6-octanoyltransferase | apoprotein + octanoyl-[acyl-carrier protein] ⇌ Protein N6-(octanoyl)lysine + holo-[acyl-carrier protein] | intracellular | 2.3.1.181 | Bfae_16460 | -

Genes: Bfae_16470, Bfae_16460, Bfae_09720, MetaCyc_GH3P_969_MONOMER

Subsystem: Lipoic acid metabolism